A KEGG organism pathway
Organism: Escherichia sp. F1 (Prokaryotes > Bacteria > Enterobacteria > Escherichia)
Genes are placed on KEGG's reference pathway by orthology. The organism may not use every step.
Only part of this genome's gene assignments is listed here.

Reaction sequence 1 (genes listed for only part of it)
Step 1: Malonyl-[acyl-carrier protein] => Malonyl-[acp] methyl ester. S-Adenosyl-L-methionine + Malonyl-[acyl-carrier protein] <=> S-Adenosyl-L-homocysteine + Malonyl-[acp] methyl ester (R09543, EC 2.1.1.197). Catalysed by malonyl-CoA O-methyltransferase: bioC (ACK8NJ_16015).
Step 2: Malonyl-[acp] methyl ester => 3-Ketoglutaryl-[acp] methyl ester. Malonyl-[acp] methyl ester + Malonyl-[acyl-carrier protein] <=> 3-Ketoglutaryl-[acp] methyl ester + CO2 + Acyl-carrier protein (R10115, EC 2.3.1.179, 2.3.1.41). Catalysed by 3-oxoacyl-[acyl-carrier-protein] synthase I: fabB (ACK8NJ_07150); 3-oxoacyl-[acyl-carrier-protein] synthase II: fabF (ACK8NJ_14265).
Step 3: 3-Ketoglutaryl-[acp] methyl ester => 3-Hydroxyglutaryl-[acp] methyl ester. Reaction R10116.
Step 4: 3-Hydroxyglutaryl-[acp] methyl ester => Enoylglutaryl-[acp] methyl ester. 3-Hydroxyglutaryl-[acp] methyl ester <=> Enoylglutaryl-[acp] methyl ester + H2O (R10117, EC 4.2.1.59). Catalysed by 3-hydroxyacyl-[acyl-carrier-protein] dehydratase: fabZ (ACK8NJ_18955).
Step 5: Enoylglutaryl-[acp] methyl ester => Glutaryl-[acp] methyl ester. Enoylglutaryl-[acp] methyl ester + NADPH + H+ <=> Glutaryl-[acp] methyl ester + NADP+ (R10118, EC 1.3.1.10). Catalysed by enoyl-[acyl-carrier protein] reductase I: fabI (ACK8NJ_12965).
Step 6: Glutaryl-[acp] methyl ester => 3-Ketopimeloyl-[acp] methyl ester. Glutaryl-[acp] methyl ester + Malonyl-[acyl-carrier protein] <=> 3-Ketopimeloyl-[acp] methyl ester + CO2 + Acyl-carrier protein (R10119, EC 2.3.1.179, 2.3.1.41). Catalysed by 3-oxoacyl-[acyl-carrier-protein] synthase I: fabB; 3-oxoacyl-[acyl-carrier-protein] synthase II: fabF.
Step 7: 3-Ketopimeloyl-[acp] methyl ester => 3-Hydroxypimeloyl-[acp] methyl ester. Reaction R10120.
Step 8: 3-Hydroxypimeloyl-[acp] methyl ester => Enoylpimeloyl-[acp] methyl ester. 3-Hydroxypimeloyl-[acp] methyl ester <=> Enoylpimeloyl-[acp] methyl ester + H2O (R10121, EC 4.2.1.59). Catalysed by 3-hydroxyacyl-[acyl-carrier-protein] dehydratase: fabZ.
Step 9: Enoylpimeloyl-[acp] methyl ester => Pimeloyl-[acyl-carrier protein] methyl ester. Enoylpimeloyl-[acp] methyl ester + NADPH + H+ <=> Pimeloyl-[acyl-carrier protein] methyl ester + NADP+ (R10122, EC 1.3.1.10). Catalysed by enoyl-[acyl-carrier protein] reductase I: fabI.
Step 10: Pimeloyl-[acyl-carrier protein] methyl ester => Pimeloyl-[acyl-carrier protein]. Pimeloyl-[acyl-carrier protein] methyl ester + H2O <=> Pimeloyl-[acyl-carrier protein] + Methanol (R09725, EC 3.1.1.85). Catalysed by pimeloyl-[acyl-carrier protein] methyl ester esterase: bioH (ACK8NJ_01600).

Reaction sequence 2
Step 1: Pimeloyl-[acyl-carrier protein] => 8-Amino-7-oxononanoate. Pimeloyl-[acyl-carrier protein] + L-Alanine <=> 8-Amino-7-oxononanoate + Acyl-carrier protein + CO2 (R10124, EC 2.3.1.47). Catalysed by 8-amino-7-oxononanoate synthase: bioF (ACK8NJ_16020).
Step 2: New starting compound: Pimeloyl-CoA => 8-Amino-7-oxononanoate. Pimeloyl-CoA + L-Alanine <=> 8-Amino-7-oxononanoate + CoA + CO2 (R03210, EC 2.3.1.47). Catalysed by 8-amino-7-oxononanoate synthase: bioF.
Step 3: 8-Amino-7-oxononanoate => 7,8-Diaminononanoate. S-Adenosyl-L-methionine + 8-Amino-7-oxononanoate <=> S-Adenosyl-4-methylthio-2-oxobutanoate + 7,8-Diaminononanoate (R03231, EC 2.6.1.62). Catalysed by adenosylmethionine---8-amino-7-oxononanoate aminotransferase: bioA (ACK8NJ_16030).
Step 4: 7,8-Diaminononanoate => Dethiobiotin. ATP + 7,8-Diaminononanoate + CO2 <=> ADP + Orthophosphate + Dethiobiotin (R03182, EC 6.3.3.3). Catalysed by dethiobiotin synthetase: bioD (ACK8NJ_11290), bioD (ACK8NJ_16010).
Step 5: Dethiobiotin => Biotin. Dethiobiotin + Sulfur donor + 2 S-Adenosyl-L-methionine + 2 e- + 2 H+ <=> Biotin + 2 L-Methionine + 2 5'-Deoxyadenosine (R01078, EC 2.8.1.6). Catalysed by biotin synthase: bioB (ACK8NJ_16025).

Further reactions
* 8-Amino-7-(carboxyamino)nonanoate => Dethiobiotin. 8-Amino-7-(carboxyamino)nonanoate + ATP <=> Dethiobiotin + ADP + Orthophosphate (R12934, EC 6.3.3.3). Catalysed by dethiobiotin synthetase: bioD.
* Biotin => Biotinyl-5'-AMP. ATP + Biotin <=> Diphosphate + Biotinyl-5'-AMP (R01074, EC 6.3.4.15). Catalysed by BirA family transcriptional regulator, biotin operon repressor / biotin---[acetyl-CoA-carboxylase] ligase: birA (ACK8NJ_22435).
* Biotinyl-5'-AMP => Holo-[carboxylase]. Biotinyl-5'-AMP + Apo-[carboxylase] <=> AMP + Holo-[carboxylase] (R05145, EC 6.3.4.15). Catalysed by BirA family transcriptional regulator, biotin operon repressor / biotin---[acetyl-CoA-carboxylase] ligase: birA.
* Biotin sulfoxide => Biotin. Biotin sulfoxide + NADPH + H+ <=> Biotin + NADP+ + H2O (R10127, EC 1.-.-.-). Catalysed by biotin/methionine sulfoxide reductase: bisC (ACK8NJ_00820).

Name of this pathway: Biotin metabolism - Escherichia sp. F1
KEGG pathway esf00780
Class: Metabolism > Metabolism of cofactors and vitamins

Modules complete in this genome
* Biotin biosynthesis, pimeloyl-ACP/CoA => biotin (M00123)
* Pimeloyl-ACP biosynthesis, BioC-BioH pathway, malonyl-ACP => pimeloyl-ACP (M00572)
